One subsystem of filtered-Reactions.tbl (DriesClose/Validation-PaRMMoSaHN), a genome-scale metabolic model of an organism or community that the file does not name: 4 reactions and 1 gene.

1. CDP-choline:1,2-diacyl-sn-glycerol cholinephosphotransferase, EC 2.7.8.2, 2.7.8.16
   CDPcholine + 1,2-Diacyl-sn-glycerol => H+ + CMP + Lecithin  (cytosol)
   Genes: HFBJIN_07560

2. CDP-choline:1-alkyl-2-acetylglycerol cholinephosphotransferase, EC 2.7.8.2, 2.7.8.16
   CDPcholine + 1-Alkyl-2-acetyl-sn-glycerol <=> H+ + CMP + 2-Acetyl-1-alkyl-sn-glycero-3-phosphocholine  (cytosol)
   Genes: HFBJIN_07560

3. CMP-N-trimethyl-2-aminoethylphosphonate:1,2-diacylglycerol cholinephosphotransferase, EC 2.7.8.2, 2.7.8.16
   1,2-Diacyl-sn-glycerol + CMP-2-trimethylaminoethylphosphonate <=> H+ + CMP + Diacylglyceryl-2-trimethylaminoethylphosphonate  (cytosol)
   Genes: HFBJIN_07560

4. rxn07266, EC 2.7.8.2, 2.7.8.16
   CDPcholine + 1-Alkyl-2-acylglycerol <=> H+ + CMP + 1-Radyl-2-acyl-sn-glycero-3-phosphocholine  (cytosol)
   Genes: HFBJIN_07560

Subsystem: ricinoleate biosynthesis